One subsystem of AGORA2 Staphylococcus aureus M1291, a genome-scale metabolic model of Staphylococcus aureus M1291, version 2.01: 5 reactions and 5 genes.

- CoA + H+ + Hydroxymethylglutaryl-CoA <-> Acetoacetyl-CoA + Acetyl-CoA + H2O in the cytosol. Hydroxymethylglutaryl CoA synthase (EC 2.3.3.10), encoded by U7M_RS16210. MetaNetX MNXR100660.
- ATP + (R)-mevalonate -> (R)-5-phosphonatomevalonate(3-) + ADP + H+ in the cytosol. Mevalonate Kinase (ATP) Cytosol, encoded by U7M_RS06620. MetaNetX MNXR3507.
- (R)-5-phosphonatomevalonate(3-) + ATP -> (R)-5-Diphosphomevalonate + ADP in the cytosol. Phosphomevalonate Kinase, Cytosol, encoded by U7M_RS06630. MetaNetX MNXR69766.
- (R)-5-Diphosphomevalonate + ATP -> ADP + CO2 + Isopentenyl diphosphate + phosphate in the cytosol. Diphosphomevalonate Decarboxylase, Cytosol, encoded by U7M_RS06625. MetaNetX MNXR68753.
- Isopentenyl diphosphate <-> Dimethylallyl diphosphate in the cytosol. Isopentenyl-Diphosphate D-Isomerase (EC 5.3.3.2), encoded by U7M_RS15235. Rhea 23287; KEGG R01123; MetaNetX MNXR100796.

Genes: U7M_RS06625, U7M_RS16210, U7M_RS15235, U7M_RS06620, U7M_RS06630

Subsystem: Squalene and cholesterol synthesis